One subsystem of Path2Models BMID000000142155, a genome-scale metabolic model of Candidatus Carsonella ruddii PC isolate NHV: 1 reaction and 1 gene.
The model assigns no subsystems; reactions are grouped by the KEGG pathway of their KEGG reaction, so a group may be only a fragment of its pathway. Arrows are two-way because the pipeline did not curate directions.

- ATP + L-glutamate + tRNA(Glu) ⇌ diphosphate(3-) + AMP + L-glutamyl-tRNA(Glu) in the intracellular. L-glutamate:tRNA(Glu) ligase (AMP-forming) (EC 6.1.1.17, 6.1.1.24), encoded by A357_0120.

Subsystem: Porphyrin and chlorophyll metabolism